Ochrobactrum_A_rhizosphaerae_MAG_01_testmultiplegenomes (TheMEMOLab/SalmonMicrobialGenomeAtlas_SMGA): molybdenum cofactor biosynthesis
Organism: an organism or community that the file does not name
7 reactions and 8 genes.
The model file names no subsystems; reactions are grouped by the subsystem or pathway that their identifiers have in BiGG, VMH, KEGG or MetaCyc, so a group may be only a fragment of its pathway.

1. ATP phosphohydrolase molybdate importing, EC 3.6.3.29, 3.A.1.8.-
   ATP [cytosol] + H2O [cytosol] + Molybdate [extracellular space] -> H+ [cytosol] + ADP [cytosol] + Phosphate [cytosol] + Molybdate [cytosol]
   Genes: Ochrobactrum_A_rhizosphaerae_MAG_01__testmultiplegenomes.RAST.CDS.916

2. adenylyl molybdopterin molybdate molybdate transferase AMP forming, EC 2.10.1.1
   H+ + Molybdate + 5'-O-{[({[(5aR,8R,9aR)-2-amino-4-oxo-6-sulfanyl-7-sulfido-3,5,5a,8,9a,10-hexahydro-4H-pyrano[3,2-g]pteridin-8-yl]methoxy}phosphinato)oxy]phosphinato}adenosine -> H2O + AMP + Mo-molybdopterin  (cytosol)
   Genes: Ochrobactrum_A_rhizosphaerae_MAG_01__testmultiplegenomes.RAST.CDS.2992 or Ochrobactrum_A_rhizosphaerae_MAG_01__testmultiplegenomes.RAST.CDS.1234

3. ATP molybdopterin adenylyltransferase, EC 2.7.7.75
   ATP + M02488 <-> Diphosphate + 5'-O-{[({[(5aR,8R,9aR)-2-amino-4-oxo-6-sulfanyl-7-sulfido-3,5,5a,8,9a,10-hexahydro-4H-pyrano[3,2-g]pteridin-8-yl]methoxy}phosphinato)oxy]phosphinato}adenosine  (cytosol)
   Genes: Ochrobactrum_A_rhizosphaerae_MAG_01__testmultiplegenomes.RAST.CDS.4066

4. adenylyltransferase and sulfurtransferase MOCS3, EC 2.7.7.80
   Diphosphate + Carboxyadenylated-MPT-synthases -> ATP + cpd27484  (cytosol)
   Genes: Ochrobactrum_A_rhizosphaerae_MAG_01__testmultiplegenomes.RAST.CDS.1935

5. thiocarboxylated molybdopterin synthase cyclic pyranopterin monophosphate sulfurtransferase, EC 2.8.1.12
   M02488 + 2 cpd27484 -> H2O + 8-amino-2,12,12-trihydroxy-4,4a,5a,6,9,10,11,11a,12,12a-decahydro-[1,3,2]dioxaphosphinino[4',5':5,6]pyrano[3,2-g]pteridine 2-oxide + 2 Thiocarboxylated-MPT-synthases  (cytosol)
   Genes: Ochrobactrum_A_rhizosphaerae_MAG_01__testmultiplegenomes.RAST.CDS.3072

6. R_rxn45996, EC 4.6.1.17
   H2O + (8S)-3',8-cyclo-7,8-dihydroguanosine 5'-triphosphate <-> Diphosphate + 8-amino-2,12,12-trihydroxy-4,4a,5a,6,9,10,11,11a,12,12a-decahydro-[1,3,2]dioxaphosphinino[4',5':5,6]pyrano[3,2-g]pteridine 2-oxide  (cytosol)
   Genes: Ochrobactrum_A_rhizosphaerae_MAG_01__testmultiplegenomes.RAST.CDS.2993

7. R_rxn45425, EC 4.1.99.22
   S-Adenosyl-L-methionine + GTP + A(H2) <-> H+ + L-Methionine + 5'-Deoxyadenosine + an oxidized electron carrier + (8S)-3',8-cyclo-7,8-dihydroguanosine 5'-triphosphate  (cytosol)
   Genes: Ochrobactrum_A_rhizosphaerae_MAG_01__testmultiplegenomes.RAST.CDS.3157

Genes: Ochrobactrum_A_rhizosphaerae_MAG_01__testmultiplegenomes.RAST.CDS.916, Ochrobactrum_A_rhizosphaerae_MAG_01__testmultiplegenomes.RAST.CDS.4066, Ochrobactrum_A_rhizosphaerae_MAG_01__testmultiplegenomes.RAST.CDS.2992, Ochrobactrum_A_rhizosphaerae_MAG_01__testmultiplegenomes.RAST.CDS.1234, Ochrobactrum_A_rhizosphaerae_MAG_01__testmultiplegenomes.RAST.CDS.1935, Ochrobactrum_A_rhizosphaerae_MAG_01__testmultiplegenomes.RAST.CDS.3072, Ochrobactrum_A_rhizosphaerae_MAG_01__testmultiplegenomes.RAST.CDS.3157, Ochrobactrum_A_rhizosphaerae_MAG_01__testmultiplegenomes.RAST.CDS.2993